One subsystem of Alcanivorax-pacificus (paromita98/RECONSTRUCTION-OF-GENOME-SCALE-METABOLIC-MODEL), a genome-scale metabolic model of Isoalcanivorax pacificus: 7 reactions and 4 genes.

reaction | equation | compartment | EC | gene rule | PMID
L-Aspartate:2-oxoglutarate aminotransferase | 2-Oxoglutarate + L-Aspartate ⇌ L-Glutamate + Oxaloacetate | cytosol | 2.6.1.1 | NZ_CP004387_1_2312450_2313616 or NZ_CP004387_1_766804_765707 | -
L-Phenylalanine:2-oxoglutarate aminotransferase | 2-Oxoglutarate + L-Phenylalanine ⇌ L-Glutamate + Phenylpyruvate | cytosol | 2.6.1.1, 2.6.1.57, 2.6.1.27 | NZ_CP004387_1_2312459_2313628 or NZ_CP004387_1_766804_765707 | -
L-Tyrosine:2-oxoglutarate aminotransferase | 2-Oxoglutarate + L-Tyrosine ⇌ L-Glutamate + p-hydroxyphenylpyruvate | cytosol | 2.6.1.1 | NZ_CP004387_1_2312450_2313616 or NZ_CP004387_1_766804_765707 or NZ_CP004387_1_892379_893545 | -
L-Cysteine:2-oxoglutarate aminotransferase | 2-Oxoglutarate + L-Cysteine ⇌ L-Glutamate + Mercaptopyruvate | cytosol | 2.6.1.1 | NZ_CP004387_1_2312450_2313616 or NZ_CP004387_1_766804_765707 | -
L-Cysteate:2-oxoglutarate aminotransferase | 2-Oxoglutarate + L-Cysteate ⇌ L-Glutamate + 3-Sulfopyruvate | cytosol | 2.6.1.1 | NZ_CP004387_1_2312450_2313616 or NZ_CP004387_1_766804_765707 | -
3-Sulfino-L-alanine:2-oxoglutarate aminotransferase | 2-Oxoglutarate + 3-Sulfinoalanine ⇌ L-Glutamate + 3-Sulfinopyruvate | cytosol | 2.6.1.1 | NZ_CP004387_1_2312450_2313616 or NZ_CP004387_1_766804_765707 | -
L-erythro-4-Hydroxyglutamate:2-oxoglutarate aminotransferase | 2-Oxoglutarate + (2S,4R)-2-amino-4-hydroxypentanedioate ⇌ L-Glutamate + (2R)-2-hydroxy-4-oxopentanedioate | cytosol | 2.6.1.1 | NZ_CP004387_1_2312450_2313616 or NZ_CP004387_1_766804_765707 | -

Genes: NZ_CP004387_1_2312450_2313616, NZ_CP004387_1_766804_765707, NZ_CP004387_1_2312459_2313628, NZ_CP004387_1_892379_893545

Subsystem: coenzyme M biosynthesis II